Model Exported from COBRA Toolbox (hongzhonglu/yeast_GEM_multi_omics_analysis): Transport [c, er]
Organism: Saccharomyces cerevisiae S288C
27 reactions and 3 genes.

reaction | equation | compartment | EC | gene rule | PMID
1D-myo-inositol 1-phosphate transport | 1D-myo-inositol 1-phosphate (s_0127) <-> 1D-myo-inositol 1-phosphate (s_0126) | cytoplasm | - | - | -
ADP transport | ADP (s_0394) <-> ADP (s_0395) | cytoplasm | - | - | -
ATP transport | ATP (s_0434) <-> ATP (s_0435) | cytoplasm | - | - | -
CO2 transport | carbon dioxide (s_0456) <-> carbon dioxide (s_0457) | cytoplasm | - | - | -
coenzyme A transport | coenzyme A (s_0529) <-> coenzyme A (s_0530) | cytoplasm | - | - | -
dolichol phosphate transport | dolichyl phosphate (s_0645) <-> dolichyl phosphate (s_0646) | cytoplasm | - | - | -
ergosta-5,6,22,24,(28)-tetraen-3beta-ol transport | ergosta-5,7,22,24(28)-tetraen-3beta-ol (s_0662) <-> ergosta-5,7,22,24(28)-tetraen-3beta-ol (s_0663) | cytoplasm | - | - | -
ergosterol transport | ergosterol (s_0667) <-> ergosterol (s_0666) | cytoplasm | - | - | -
H+ diffusion | H+ (s_0794) <-> H+ (s_0795) | cytoplasm | - | - | -
hexacosanoyl-CoA transport | hexacosanoyl-CoA (s_0816) <-> hexacosanoyl-CoA (s_0817) | cytoplasm | - | - | -
L-serine transport | L-serine (s_1039) <-> L-serine (s_1040) | cytoplasm | - | GAP1 | -
mannan transport | mannan (s_1107) <-> mannan (s_1108) | cytoplasm | - | - | -
NADP(+) transport | NADP(+) (s_1207) <-> NADP(+) (s_1208) | cytoplasm | - | - | -
NADPH transport | NADPH (s_1212) <-> NADPH (s_1213) | cytoplasm | - | - | -
O2 transport | oxygen (s_1275) <-> oxygen (s_1276) | cytoplasm | - | - | -
palmitoyl-CoA transport | palmitoyl-CoA (s_1302) <-> palmitoyl-CoA (s_1303) | cytoplasm | - | - | -
squalene transport | squalene (s_1447) <-> squalene (s_1448) | cytoplasm | - | - | -
squalene-2,3-epoxide transport | (S)-2,3-epoxysqualene (s_0038) <-> (S)-2,3-epoxysqualene (s_0037) | cytoplasm | - | - | -
tetracosanoyl-CoA transport | tetracosanoyl-CoA (s_1479) <-> tetracosanoyl-CoA (s_1480) | cytoplasm | - | - | -
water diffusion | H2O (s_0803) <-> H2O (s_0804) | cytoplasm | - | AQY2 or AQY1 | -
long-chain base transport | long-chain base backbone (s_3726) -> long-chain base backbone (s_3727) | cytoplasm | - | - | -
long-chain base phosphate transport | long-chain base phosphate backbone (s_3728) -> long-chain base phosphate backbone (s_3729) | cytoplasm | - | - | -
acetate transport | acetate (s_0362) <-> acetate (s_0363) | cytoplasm | - | - | -
O-phosphoethanolamine transport | H+ (s_0794) + O-phosphoethanolamine (s_1239) <-> H+ (s_0795) + O-phosphoethanolamine (s_1240) | cytoplasm | - | - | -
UMP transport | UMP (s_1545) <-> UMP (s_3781) | cytoplasm | - | - | -
glutathione transport | glutathione (s_0750) <-> glutathione (s_3831) | cytoplasm | - | - | -
UDP-D-glucose transport | UDP-D-glucose (s_1543) <-> UDP-D-glucose (s_4015) | cytoplasm | - | - | -